NP_bin_56_pep (JianfengLiu1/Biohydrogen_GEMs_iMeta): Transport of unknown mechanism
Organism: an organism or community that the file does not name
2 reactions.
The model file names no subsystems; reactions are grouped by the subsystem or pathway that their identifiers have in BiGG, VMH, KEGG or MetaCyc, so a group may be only a fragment of its pathway.

Boundary reactions, cytosol, leaves the system: Isobutyric acid.
Boundary reactions, extracellular space, both ways: Succinate.